AGORA 1.03 Helicobacter winghamensis ATCC BAA-430: Folate metabolism
Organism: Helicobacter winghamensis ATCC BAA-430
19 reactions and 9 genes.

1. 4-amino-4-deoxychorismate synthase, EC 2.6.1.85
   chorismate + L-glutamine → 4-amino-4-deoxychorismate + L-glutamate(1-)  (cytosol)
   Genes: 556267.4.peg.1403

2. dihydrofolate synthase, EC 6.3.2.12, 6.3.2.17
   ATP + Dihydropteroate + L-glutamate(1-) → ADP + 7,8-Dihydrofolate + proton + hydrogenphosphate  (cytosol)
   Genes: 556267.4.peg.1591

3. dihydrofolate reductase
   7,8-Dihydrofolate + Nicotinamide adenine dinucleotide phosphate ⇌ Folate + Nicotinamide adenine dinucleotide phosphate - reduced  (cytosol)
   Genes: 556267.4.peg.244

4. Dihydrofolate Reductase, EC 1.5.1.3
   7,8-Dihydrofolate + proton + Nicotinamide adenine dinucleotide phosphate - reduced ⇌ Nicotinamide adenine dinucleotide phosphate + 5,6,7,8-Tetrahydrofolate  (cytosol)
   Genes: 556267.4.peg.244

5. TetrahydrofolateL-glutamate gamma-ligase (ADP-forming), EC 6.3.2.17
   ATP + L-glutamate(1-) + 5,6,7,8-Tetrahydrofolate → ADP + proton + hydrogenphosphate + Tetrahydrofolyl-[Glu](2)  (cytosol)
   Genes: 556267.4.peg.1591

6. Folylpolyglutamate Synthetase (10Fthf)
   10-Formyltetrahydrofolate + ATP + 4 L-glutamate(1-) → 10-formyltetrahydrofolate-[Glu](5) + ADP + 3 Water + proton + hydrogenphosphate  (cytosol)
   Genes: 556267.4.peg.1591

7. dihydropteroate synthase
   2-Amino-4-hydroxy-6-hydroxymethyl-7,8-dihydropteridine + 4-Aminobenzoate → Dihydropteroate + Water  (cytosol)
   Genes: 556267.4.peg.244

8. 5-Formethyltetrahydrofolate Cyclo-Ligase, EC 6.3.3.2
   5-formyltetrahydrofolate(2-) + ATP → ADP + 5,10-Methenyltetrahydrofolate + hydrogenphosphate  (cytosol)
   Genes: 556267.4.peg.580

9. Methenyltetrahydrofolate Cyclohydrolase, EC 1.5.1.15, 3.5.4.9
   Water + 5,10-Methenyltetrahydrofolate ⇌ 10-Formyltetrahydrofolate + proton  (cytosol)
   Genes: 556267.4.peg.1564

10. formyltetrahydrofolate deformylase, EC 3.5.1.10
   10-Formyltetrahydrofolate + Water → Formate + proton + 5,6,7,8-Tetrahydrofolate  (cytosol)
   Genes: 556267.4.peg.1552

11. Methylenetetrahydrofolate Dehydrogenase (NADP), EC 1.5.1.5
   5,10-Methylenetetrahydrofolate + Nicotinamide adenine dinucleotide phosphate ⇌ 5,10-Methenyltetrahydrofolate + Nicotinamide adenine dinucleotide phosphate - reduced  (cytosol)
   Genes: 556267.4.peg.1564

12. 2-amino-4-hydroxy-6-hydroxymethyldihydropteridine diphosphokinase
   2-Amino-4-hydroxy-6-hydroxymethyl-7,8-dihydropteridine + ATP → 2-Amino-4-hydroxy-6-hydroxymethyl-7,8-dihydropteridine diphosphate + AMP + proton  (cytosol)
   Genes: 556267.4.peg.666

13. dihydropteroate synthase, EC 2.5.1.15
   2-Amino-4-hydroxy-6-hydroxymethyl-7,8-dihydropteridine diphosphate + 4-Aminobenzoate → Dihydropteroate + Diphosphate  (cytosol)
   Genes: 556267.4.peg.244

14. methylenetetrahydrofolate reductase NADPH2
   5-Methyltetrahydrofolate + Nicotinamide adenine dinucleotide phosphate ⇌ 2 proton + 5,10-Methylenetetrahydrofolate + Nicotinamide adenine dinucleotide phosphate - reduced  (cytosol)
   Genes: 556267.4.peg.1027

15. 5-Methyltetrahydrofolate:NAD+ Oxidoreductase / Ec:1.5.1.20
   5-Methyltetrahydrofolate + Nicotinamide adenine dinucleotide ⇌ 2 proton + 5,10-Methylenetetrahydrofolate + Nicotinamide adenine dinucleotide - reduced  (cytosol)
   Genes: 556267.4.peg.1027

16. GTP 7, 8-8, 9-Dihydrolase, EC 3.5.4.16
   GTP + Water → Formamidopyrimidine nucleoside triphosphate  (cytosol)
   Genes: 556267.4.peg.1486

17. Formamidopyrimidine Nucleoside Triphosphate 7, 8-8, 9-Dihydrolase, EC 3.5.4.16
   Formamidopyrimidine nucleoside triphosphate + Water → 2,5-Diaminopyrimidine nucleoside triphosphate + Formate + proton  (cytosol)
   Genes: 556267.4.peg.1486

18. GTP 7, 8-8, 9-Dihydrolase, EC 3.5.4.16
   2,5-Diaminopyrimidine nucleoside triphosphate → 2,5-Diamino-6-(5-triphosphoryl-3,4-trihydroxy-2-oxopentyl)- amino-4-oxopyrimidine  (cytosol)
   Genes: 556267.4.peg.1486

19. 2-Amino-4-Hydroxy-6- (Erythro-1, 2, 3-Trihydroxypropyl) Dihydropteridine Triphosphate 7, 8-8, 9-Dihydrolase, EC 3.5.4.16
   7,8-dihydroneopterin 3-triphosphate(4-) + Water → 2,5-Diamino-6-(5-triphosphoryl-3,4-trihydroxy-2-oxopentyl)- amino-4-oxopyrimidine  (cytosol)
   Genes: 556267.4.peg.1486

Genes: 556267.4.peg.1403, 556267.4.peg.244, 556267.4.peg.1591, 556267.4.peg.580, 556267.4.peg.1552, 556267.4.peg.666, 556267.4.peg.1027, 556267.4.peg.1564, 556267.4.peg.1486